EMBL GEMs Silanimonas lenta DSM 16282: Tyrosine, Tryptophan, and Phenylalanine Metabolism
Organism: Silanimonas lenta DSM 16282
19 reactions and 20 genes.
The model file names no subsystems; reactions are grouped by the subsystem or pathway that their identifiers have in BiGG, VMH, KEGG or MetaCyc, so a group may be only a fragment of its pathway.

1. 3-deoxy-D-arabino-heptulosonate 7-phosphate synthetase (DDPA), EC 2.5.1.54
   D-Erythrose 4-phosphate + H2O + Phosphoenolpyruvate -> 2-Dehydro-3-deoxy-D-arabino-heptonate 7-phosphate + Phosphate  (cytosol)
   Genes: WP_028771318.1

2. 3-dehydroquinate synthase (DHQS), EC 4.2.3.4
   2-Dehydro-3-deoxy-D-arabino-heptonate 7-phosphate -> 3-Dehydroquinate + Phosphate  (cytosol)
   Genes: WP_028770572.1

3. 3-dehydroquinate dehydratase, irreversible (DHQTi), EC 4.2.1.10
   3-Dehydroquinate -> 3-Dehydroshikimate + H2O  (cytosol)
   Genes: WP_028770547.1

4. Shikimate dehydrogenase (SHK3Dr), EC 1.1.1.282
   3-Dehydroshikimate + H+ + NADPH <-> NADP+ + Shikimate  (cytosol)
   Genes: WP_028770910.1

5. Shikimate kinase (SHKK), EC 2.7.1.71
   ATP + Shikimate -> ADP + H+ + Shikimate 5-phosphate  (cytosol)
   Genes: WP_028770573.1

6. 3-phosphoshikimate 1-carboxyvinyltransferase (PSCVT), EC 2.5.1.19
   Phosphoenolpyruvate + Shikimate 5-phosphate <-> 5-O-(1-Carboxyvinyl)-3-phosphoshikimate + Phosphate  (cytosol)
   Genes: WP_028769575.1

7. Chorismate synthase (CHORS), EC 4.2.3.5
   5-O-(1-Carboxyvinyl)-3-phosphoshikimate -> Chorismate + Phosphate  (cytosol)
   Genes: WP_037412253.1

8. Anthranilate synthase (ANS), EC 4.1.3.27
   Chorismate + L-Glutamine -> Anthranilate + L-Glutamate + H+ + Pyruvate  (cytosol)
   Genes: WP_028771161.1 or (WP_028770385.1 and WP_028770386.1) or (WP_028770385.1 and WP_028771161.1)

9. Anthranilate phosphoribosyltransferase (ANPRT), EC 2.4.2.18
   Anthranilate + 5-Phospho-alpha-D-ribose 1-diphosphate -> Diphosphate + N-(5-Phospho-D-ribosyl)anthranilate  (cytosol)
   Genes: WP_028770383.1

10. Phosphoribosylanthranilate isomerase (irreversible) (PRAIi), EC 5.3.1.24
   N-(5-Phospho-D-ribosyl)anthranilate -> 1-(2-Carboxyphenylamino)-1-deoxy-D-ribulose 5-phosphate  (cytosol)
   Genes: WP_037412250.1

11. Indole-3-glycerol-phosphate synthase (IGPS), EC 4.1.1.48
   1-(2-Carboxyphenylamino)-1-deoxy-D-ribulose 5-phosphate + H+ -> C'-(3-Indolyl)-glycerol 3-phosphate + CO2 + H2O  (cytosol)
   Genes: WP_028770382.1

12. Tryptophan synthase (indoleglycerol phosphate) (TRPS1), EC 4.2.1.20
   C'-(3-Indolyl)-glycerol 3-phosphate + L-Serine -> Glyceraldehyde 3-phosphate + H2O + L-Tryptophan  (cytosol)
   Genes: WP_028770088.1 and WP_028770089.1

13. Tryptophan synthase (indoleglycerol phosphate) (TRPS3), EC 4.2.1.20
   C'-(3-Indolyl)-glycerol 3-phosphate -> Glyceraldehyde 3-phosphate + Indole  (cytosol)
   Genes: WP_028770088.1

14. Tryptophan synthase (indole) (TRPS2), EC 4.2.1.20
   Indole + L-Serine -> H2O + L-Tryptophan  (cytosol)
   Genes: WP_028770089.1

15. Phenylalanine transaminase (PHETA1), EC 2.6.1.9
   2-Oxoglutarate + L-Phenylalanine <-> L-Glutamate + Phenylpyruvate  (cytosol)
   Genes: WP_028769576.1 or WP_028769679.1 or WP_028769935.1 or WP_028771311.1

16. Tyrosine transaminase (TYRTA), EC 2.6.1.1, 2.6.1.5, 2.6.1.57
   2-Oxoglutarate + L-Tyrosine <-> 3-(4-Hydroxyphenyl)pyruvate + L-Glutamate  (cytosol)
   Genes: WP_028769576.1 or WP_028769679.1 or WP_028771311.1

17. Chorismate mutase (CHORM), EC 5.4.99.5
   Chorismate -> Prephenate  (cytosol)
   Genes: WP_028769577.1

18. Prephenate dehydrogenase (PPND), EC 1.3.1.12
   NAD+ + Prephenate -> 3-(4-Hydroxyphenyl)pyruvate + CO2 + NADH  (cytosol)
   Genes: WP_028769575.1

19. Prephenate dehydratase (PPNDH), EC 4.2.1.91
   H+ + Prephenate -> CO2 + H2O + Phenylpyruvate  (cytosol)
   Genes: WP_028769577.1